One subsystem of caujManual5a (davinsaviro/21soilGEMs), a genome-scale metabolic model of an organism or community that the file does not name: 16 reactions and 18 genes.

- 2 L-Glutamate + 2 Oxidized ferredoxin ⇌ 2-Oxoglutarate + L-Glutamine + 2 H+ + 2 Reduced ferredoxin in the cytoplasm. L-glutamate:ferredoxin oxidoreductase (transaminating) (EC 1.4.7.1), encoded by Cau_ji_chr_4507. Included by getKEGGModelForOrganism (using HMMs)
- NADP+ + 2 L-Glutamate ⇌ NADPH + 2-Oxoglutarate + L-Glutamine + H+ in the cytoplasm. L-glutamate:NADP+ oxidoreductase (transaminating) (EC 1.4.1.13), encoded by Cau_ji_chr_4507 or Cau_ji_chr_4508. Included by getKEGGModelForOrganism (using HMMs)
- H2O + NAD+ + L-Glutamate ⇌ NADH + Ammonia + 2-Oxoglutarate + H+ in the cytoplasm. L-glutamate:NAD+ oxidoreductase (deaminating) (EC 1.4.1.2, 1.4.1.3, 1.4.1.14), encoded by Cau_ji_chr_0019. Included by getKEGGModelForOrganism (using HMMs)
- H2O + NADP+ + L-Glutamate ⇌ NADPH + Ammonia + 2-Oxoglutarate + H+ in the cytoplasm. L-glutamate:NADP+ oxidoreductase (deaminating) (EC 1.4.1.3, 1.4.1.4, 1.4.1.13), encoded by Cau_ji_chr_4507 or Cau_ji_chr_4508. Included by getKEGGModelForOrganism (using HMMs)
- ATP + Ammonia + L-Glutamate ⇌ ADP + Orthophosphate + L-Glutamine in the cytoplasm. L-Glutamate:ammonia ligase (ADP-forming) (EC 6.3.1.2), encoded by Cau_ji_chr_2547 or Cau_ji_chr_0857. Included by getKEGGModelForOrganism (using HMMs)
- 2 H2O + Ammonia + 6 Oxidized ferredoxin ⇌ 6 H+ + Nitrite + 6 Reduced ferredoxin in the cytoplasm. Ammonia:ferredoxin oxidoreductase (EC 1.7.7.1), encoded by Cau_ji_chr_1524. Included by getKEGGModelForOrganism (using HMMs)
- H2O + Ferricytochrome c + Nitric oxide ⇌ H+ + Nitrite + Ferrocytochrome c in the cytoplasm. nitric-oxide:ferricytochrome-c oxidoreductase (EC 1.7.2.1), encoded by Cau_ji_pla_0119. Included by getKEGGModelForOrganism (using HMMs)
- H2O + Nitric oxide + Oxidized azurin ⇌ H+ + Nitrite + Reduced azurin in the cytoplasm. nitric-oxide:oxidized azurin oxidoreductase (EC 1.7.2.1), encoded by Cau_ji_pla_0119. Included by getKEGGModelForOrganism (using HMMs)
- 2 H2O + 3 NAD+ + Ammonia ⇌ 3 NADH + 3 H+ + Nitrite in the cytoplasm. ammonia:NAD+ oxidoreductase (EC 1.7.1.4, 1.7.1.15), encoded by Cau_ji_chr_1968 or Cau_ji_chr_4410 or Cau_ji_chr_1991. Included by getKEGGModelForOrganism (using HMMs)
- H2O + Nitrite + 2 Oxidized ferredoxin ⇌ 2 Reduced ferredoxin + Nitrate in the cytoplasm. nitrite:ferredoxin oxidoreductase (EC 1.7.7.2), encoded by Cau_ji_chr_1992. Included by getKEGGModelForOrganism (using HMMs)
- H2O + Acceptor + Nitrite ⇌ Reduced acceptor + Nitrate in the cytoplasm. nitrite:acceptor oxidoreductase (EC 1.7.99.-), encoded by Cau_ji_chr_1992 or Cau_ji_chr_1968 or Cau_ji_chr_4410. Included by getKEGGModelForOrganism (using HMMs)
- Nitrate + 2 Ferrocytochrome ⇌ H2O + Nitrite + 2 Ferricytochrome in the cytoplasm. ferrocytochrome:nitrate oxidoreductase (EC 1.9.6.1), encoded by Cau_ji_chr_1992. Included by getKEGGModelForOrganism (using HMMs)
- 2 H2O + Ammonia + 6 Ferricytochrome c ⇌ 6 H+ + Nitrite + 6 Ferrocytochrome c in the cytoplasm. ammonia:ferricytochrome-c oxidoreductase (EC 1.7.2.2), encoded by Cau_ji_pla_0112 or Cau_ji_chr_0916. Included by getKEGGModelForOrganism (using HMMs)
- Oxygen + Reduced FMN + Ethylnitronate → H2O + FMN + Acetaldehyde + Nitrite in the cytoplasm. ethylnitronate:oxygen 2-oxidoreductase (nitrite-forming) (EC 1.13.12.16), encoded by Cau_ji_chr_1123 or Cau_ji_chr_0416. Included by getKEGGModelForOrganism (using HMMs)
- ATP + Carbamate ⇌ ADP + Carbamoyl phosphate in the cytoplasm. ATP:carbamate phosphotransferase (EC 2.7.2.2, 6.3.5.5), encoded by Cau_ji_chr_0548 or Cau_ji_chr_3438. Included by getKEGGModelForOrganism (using HMMs)
- H+ + HCO3- ⇌ H2O + CO2 in the cytoplasm. carbonate hydro-lyase (carbon-dioxide-forming) (EC 4.2.1.1), encoded by Cau_ji_chr_4185. Included by getKEGGModelForOrganism (using HMMs)

Subsystem: Nitrogen metabolism